Cardiolipin Biosynthesis CL(20:2(11Z,14Z)/14:0/22:5(4Z,7Z,10Z,13Z,16Z)/22:6(4Z,7Z,10Z,13Z,16Z,19Z)) (PW222274)

Organism: Homo sapiens
Category: Metabolic

Reactions among these elements
1. Dihydroxyacetone phosphate + NADH => Glycerol 3-phosphate + NAD; catalysed by Glycerol-3-phosphate dehydrogenase [NAD(+)], cytoplasmic (GPD1)
2. Eicosadienoyl-CoA + Glycerol 3-phosphate => Coenzyme A + LysoPA(20:2(11Z,14Z)/0:0); catalysed by Glycerol-3-phosphate acyltransferase (GPAM)

Proteins
Glycerol-3-phosphate dehydrogenase [NAD(+)], cytoplasmic (GPD1, P21695); 1-Acyl-sn-glycerol-3-phosphate acyltransferase epsilon (AGPAT5, Q9NUQ2); Phosphatidate cytidylyltransferase 2 (CDS2, O95674); CDP-diacylglycerol--glycerol-3-phosphate 3-phosphatidyltransferase, mitochondrial (PGS1, Q32NB8); Phosphatidylglycerophosphatase and protein-tyrosine phosphatase 1 (PTPMT1, Q8WUK0); Cardiolipin synthase (CRLS1, Q9UJA2); Glycerol-3-phosphate acyltransferase

Genes in the diagram
GPAM

Metabolites
CDP-DG(22:5(4Z,7Z,10Z,13Z,16Z)/22:6(4Z,7Z,10Z,13Z,16Z,19Z)); Coenzyme A; Cytidine monophosphate; Cytidine triphosphate; Dihydroxyacetone phosphate; Eicosadienoyl-CoA; Glycerol 3-phosphate; Hydrogen Ion; LysoPA(20:2(11Z,14Z)/0:0); NAD; NADH; PA(20:2(11Z,14Z)/14:0); PG(16:0/16:0); Phosphate; Pyrophosphate; Tetradecanoyl-CoA ; Water

Description
Cardiolipin (CL) is an important component of the inner mitochondrial membrane where it constitutes about 20% of the total lipid composition. It is essential for the optimal function of numerous enzymes that are involved in mitochondrial energy metabolism (Wikipedia). Cardiolipin biosynthesis occurs mainly in the mitochondria, but there also exists an alternative synthesis route for CDP-diacylglycerol that takes place in the endoplasmic reticulum. This second route may supplement this pathway. All membrane-localized enzymes are coloured dark green in the image. First, dihydroxyacetone phosphate (or glycerone phosphate) from glycolysis is used by the cytosolic enzyme glycerol-3-phosphate dehydrogenase [NAD(+)] to synthesize sn-glycerol 3-phosphate. Second, the mitochondrial outer membrane enzyme glycerol-3-phosphate acyltransferase esterifies an acyl-group to the sn-1 position of sn-glycerol 3-phosphate to form 1-acyl-sn-glycerol 3-phosphate (lysophosphatidic acid or LPA). Third, the enzyme 1-acyl-sn-glycerol-3-phosphate acyltransferase converts LPA into phosphatidic acid (PA or 1,2-diacyl-sn-glycerol 3-phosphate) by esterifying an acyl-group to the sn-2 position of the glycerol backbone. PA is then transferred to the inner mitochondrial membrane to continue cardiolipin synthesis. Fourth, magnesium-dependent phosphatidate cytidylyltransferase catalyzes the conversion of PA into CDP-diacylglycerol. Fifth, CDP-diacylglycerol--glycerol-3-phosphate 3-phosphatidyltransferase synthesizes phosphatidylglycerophosphate (PGP). Sixth, phosphatidylglycerophosphatase and protein-tyrosine phosphatase dephosphorylates PGP to form phosphatidylglycerol (PG). Last, cardiolipin synthase catalyzes the synthesis of cardiolipin by transferring a phosphatidyl group from a second CDP-diacylglycerol to PG. It requires a divalent metal cation cofactor.

References
PMID 16678169, PMID 21173190, PMID 22409430, PMID 16460752